Path2Models BMID000000142499: Isoquinoline alkaloid biosynthesis
Organism: Candidatus Kinetoplastibacterium galatii TCC219
2 reactions and 3 genes.
The model assigns no subsystems; reactions are grouped by the KEGG pathway of their KEGG reaction, so a group may be only a fragment of its pathway. Arrows are two-way because the pipeline did not curate directions.

1. L-tyrosine:2-oxoglutarate aminotransferase (MNXR32524_i), EC 2.6.1.1, 2.6.1.5, 2.6.1.57, 2.6.1.9
   2-oxoglutarate + L-tyrosine zwitterion ⇌ 3-(4-hydroxyphenyl)pyruvate + L-glutamate  (intracellular)
   Genes: ST1E_0251 or ST1E_0771 or ST1E_0535

2. L-Tyrosine:oxygen oxidoreductase (deaminating) (MNXR14134_i), EC 1.4.3.2
   H(+) + H2O + dioxygen + L-tyrosine zwitterion ⇌ H(+) + NH4(+) + 3-(4-hydroxyphenyl)pyruvate + hydrogen peroxide  (intracellular)
   Genes: ST1E_0251 or ST1E_0535 or ST1E_0771

Genes: ST1E_0251, ST1E_0771, ST1E_0535